One subsystem of blankName (saracardoso/Metabolic_Models), a genome-scale metabolic model of Homo sapiens: 47 reactions and 53 genes.

1. MAR04111, EC 1.1.1.42
   H+ + oxalosuccinate => AKG + CO2  (cytosol)
   Genes: IDH1 or IDH2
   Evidence: PMID 16489927, 9866202 Closed in the default model.

2. MAR04112, EC 1.1.1.42
   H+ + oxalosuccinate => AKG + CO2  (mitochondria)
   Genes: IDH1 or IDH2
   Evidence: PMID 16489927, 9866202 Closed in the default model.

3. MAR04209, EC 1.2.4.2
   AKG + H+ + thiamin-PP => 3-carboxy-1-hydroxypropyl-ThPP + CO2  (mitochondria)
   Genes: OGDH or DHTKD1 or OGDHL
   Evidence: PMID 10676873, 3207422 Closed in the default model.

4. MAR06413, EC 1.2.4.2
   3-carboxy-1-hydroxypropyl-ThPP + lipoamide => S-succinyldihydrolipoamide + thiamin-PP  (mitochondria)
   Genes: OGDH or DHTKD1 or OGDHL
   Evidence: PMID 10676873 Closed in the default model.

5. MAR06414, EC 2.3.1.61
   CoA + S-succinyldihydrolipoamide => dihydrolipoamide + succinyl-CoA  (mitochondria)
   Genes: DLST
   Evidence: PMID 8076640, 9620315 Closed in the default model.

6. MAR03787, EC 2.8.3.5
   acetoacetate + succinyl-CoA => acetoacetyl-CoA + succinate  (mitochondria)
   Genes: OXCT1 or OXCT2
   Evidence: PMID 8751852 Closed in the default model.

7. MAR04147, EC 6.2.1.4
   CoA + GTP + succinate <=> GDP + Pi + succinyl-CoA  (mitochondria)
   Genes: (SUCLG1 and SUCLG2) or (SUCLA2 and SUCLG1)
   Evidence: PMID 2943604, 3422742, 3956747, 9765291

8. MAR04152, EC 6.2.1.5
   ADP + Pi + succinyl-CoA <=> ATP + CoA + succinate  (mitochondria)
   Genes: (SUCLG1 and SUCLG2) or (SUCLA2 and SUCLG1)
   Evidence: PMID 2943604, 3956747, 9765291

9. MAR04652, EC 1.3.5.1
   fumarate + ubiquinol <=> succinate + ubiquinone  (mitochondria)
   Genes: SDHA and SDHB and SDHC and SDHD
   Evidence: PMID 2843227

10. MAR08743, EC 1.3.5.1
   FADH2 + fumarate <=> FAD + succinate  (mitochondria)
   Genes: SDHA and SDHB and SDHC and SDHD

11. MAR05297, EC 1.2.4.2
   AKG + CoA + NAD+ => CO2 + NADH + succinyl-CoA  (mitochondria)
   Genes: DLD and OGDH and DLST
   Evidence: PMID 18004749, 18206986, 3207422

12. MAR06411, EC 1.2.4.2
   AKG + H+ + lipoamide => CO2 + S-succinyldihydrolipoamide  (mitochondria)
   Genes: OGDH or DHTKD1 or OGDHL
   Evidence: PMID 10676873 Closed in the default model.

13. MAR04113, EC 1.1.1.42
   H+ + oxalosuccinate => AKG + CO2  (peroxisome)
   Genes: IDH1 or IDH2
   Evidence: PMID 16489927, 9866202 Closed in the default model.

14. MAR04149, EC 2.3.3.8
   ATP + citrate + CoA => acetyl-CoA + ADP + OAA + Pi  (cytosol)
   Genes: ACLY
   Evidence: PMID 1371749, 7417478

15. MAR04139, EC 1.1.1.37
   H+ + NADH + OAA => malate + NAD+  (cytosol)
   Genes: MDH1 or MDH1B
   Evidence: PMID 6625603, 7305925 Closed in the default model.

16. MAR04408, EC 4.2.1.2
   fumarate + H2O => malate  (cytosol)
   Genes: FH
   Evidence: PMID 7287666 Closed in the default model.

17. MAR04410, EC 4.2.1.2
   fumarate + H2O => malate  (mitochondria)
   Genes: FH
   Evidence: PMID 7287666 Closed in the default model.

18. MAR04141, EC 1.1.1.37
   H+ + NADH + OAA <=> malate + NAD+  (mitochondria)
   Genes: MDH2
   Evidence: PMID 6625603, 7305925

19. MAR04454, EC 4.2.1.3
   citrate => isocitrate  (cytosol)
   Genes: ACO1 or IREB2
   Evidence: PMID 15263083, 16511074 Closed in the default model.

20. MAR00710, EC 1.1.1.42
   isocitrate + NADP+ => AKG + CO2 + NADPH  (cytosol)
   Genes: IDH1 or IDH2
   Evidence: PMID 10521434, 15173171 Closed in the default model.

21. MAR04458, EC 4.2.1.3
   cis-aconitate + H2O => citrate  (mitochondria)
   Genes: ACO2 or ACO1
   Evidence: PMID 15263083, 16511074 Closed in the default model.

22. MAR04145, EC 2.3.3.1, 2.3.3.3
   citrate + CoA + H+ <=> acetyl-CoA + H2O + OAA  (mitochondria)
   Genes: CS
   Evidence: PMID 12549038

23. MAR04456, EC 4.2.1.3
   citrate <=> isocitrate  (mitochondria)
   Genes: ACO2 or ACO1
   Evidence: PMID 15263083, 16511074

24. MAR03957, EC 1.1.1.41
   isocitrate + NAD+ => AKG + CO2 + NADH  (mitochondria)
   Genes: IDH3G or IDH3B or IDH3A Closed in the default model.

25. MAR03958, EC 1.1.1.42
   isocitrate + NADP+ => AKG + CO2 + NADPH  (mitochondria)
   Genes: IDH1 or IDH2 Closed in the default model.

26. MAR05294, EC 4.1.-.-
   citrate => acetate + OAA  (mitochondria)
   Genes: CLYBL
   Evidence: PMID 11741334

27. MAR04465, EC 1.1.1.79, 1.1.1.81
   H+ + hydroxypyruvate + NADPH => glycerate + NADP+  (cytosol)
   Genes: GRHPR
   Evidence: PMID 2689175, 4835376, 8120891, 9463747

28. MAR08781
   ATP + glycerate => 2-phospho-D-glycerate + ADP + H+  (cytosol) Closed in the default model.

29. MAR04585, EC 1.1.1.42
   H+ + NADPH + oxalosuccinate => isocitrate + NADP+  (cytosol)
   Genes: IDH1 or IDH2
   Evidence: PMID 10521434, 16489927, 9866202 Closed in the default model.

30. MAR04586, EC 1.1.1.42
   H+ + NADPH + oxalosuccinate => isocitrate + NADP+  (mitochondria)
   Genes: IDH1 or IDH2
   Evidence: PMID 10521434, 16489927, 9866202 Closed in the default model.

31. MAR04587, EC 1.1.1.42
   H+ + NADPH + oxalosuccinate => isocitrate + NADP+  (peroxisome)
   Genes: IDH1 or IDH2
   Evidence: PMID 10521434, 16489927, 9866202 Closed in the default model.

32. MAR04588, EC 1.1.1.42
   H+ + NADH + oxalosuccinate => isocitrate + NAD+  (mitochondria)
   Genes: IDH1 or IDH2
   Evidence: PMID 10521434, 16489927, 18484410, 9866202 Closed in the default model.

33. MAR04589, EC 4.2.1.3
   cis-aconitate + H2O => isocitrate  (mitochondria)
   Genes: ACO2 or ACO1
   Evidence: PMID 15263083, 16511074 Closed in the default model.

34. MAR07706, EC 1.1.3.15
   glycolate + O2 => glyoxalate + H2O2  (peroxisome)
   Genes: HAO1 or HAO2 Closed in the default model.

35. MAR07704, EC 1.1.3.15
   glyoxalate + H2O + O2 => H+ + H2O2 + oxalate  (peroxisome)
   Genes: HAO1 or HAO2 Closed in the default model.

36. MAR08772, EC 2.7.1.3
   ATP + D-xylulose => ADP + D-xylulose-1-phosphate + H+  (cytosol)
   Genes: KHK Closed in the default model.

37. MAR08773, EC 4.1.2.13
   D-xylulose-1-phosphate => DHAP + glycolaldehyde  (cytosol)
   Genes: ALDOC or ALDOB or ALDOA or LOC112694756 Closed in the default model.

38. MAR08775, EC 1.2.1.4, 1.2.1.5
   glycolaldehyde + H2O + NAD+ => glycolate + 2 H+ + NADH  (cytosol)
   Genes: ALDH3B1 or ALDH3A2 or ALDH3A1 or ALDH3B2 or ALDH9A1 or ALDH7A1 or ALDH1A3 Closed in the default model.

39. MAR08774
   H+ + hydroxypyruvate => CO2 + glycolaldehyde  (cytosol) Closed in the default model.

40. MAR08777
   H+ + hydroxypyruvate => CO2 + glycolaldehyde  (mitochondria) Closed in the default model.

41. MAR08778, EC 1.2.1.3
   glycolaldehyde + H2O + NAD+ => glycolate + 2 H+ + NADH  (mitochondria)
   Genes: ALDH3A2 or ALDH2 or ALDH1B1 or ALDH9A1 or ALDH7A1 Closed in the default model.

42. MAR08779
   glyoxalate + H+ + NADPH => glycolate + NADP+  (mitochondria)
   Genes: GRHPR

43. MAR08780, EC 1.1.1.27
   glyoxalate + H2O + NAD+ => 2 H+ + NADH + oxalate  (cytosol)
   Genes: LDHB or UEVLD or LDHC or LDHAL6A or LDHD or LDHAL6B

44. MAR08782, EC 1.1.1.79, 1.1.1.81
   H+ + hydroxypyruvate + NADH => glycerate + NAD+  (cytosol)
   Genes: GRHPR

45. Hydroxypyruvate Reductase (NADH), EC 1.1.1.27
   3 H+ + 2 hydroxypyruvate + NADH => NAD+ + 2 (S)-Glycerate  (cytosol)
   Genes: (LDHB and LDHA) or LDHB or LDHA or LDHC or LDHAL6A or LDHD or LDHAL6B
   Evidence: PMID 14635115, 5635456

46. Malate Dehydrogenase, Peroxisomal
   NAD+ + malate <=> H+ + NADH + OAA  (peroxisome)
   Evidence: PMID 17173541

47. Citrate Lyase, EC 4.1.3.6
   citrate => acetate + OAA  (cytosol)
   Genes: CLYBL
   Evidence: PMID 11741334

Subsystem: Tricarboxylic acid cycle and glyoxylate/dicarboxylate metabolism